One subsystem of Phycisphaera-mikurensis (paromita98/RECONSTRUCTION-OF-GENOME-SCALE-METABOLIC-MODEL), a genome-scale metabolic model of Phycisphaera mikurensis: 3 reactions.

reaction | equation | compartment | EC | gene rule | PMID
Cysteine hydrogen-sulfide-lyase (adding HCN) | HCN + Cysteine ⇌ H+ + H2S + L-3-Cyanoalanine | cytosol | 4.4.1.9 | - | -
L-cysteine hydrogen-sulfide-lyase (adding HCN) | L-Cysteine + HCN → H+ + H2S + L-3-Cyanoalanine | cytosol | 4.4.1.9 | - | -
Cysteine hydrogen-sulfide-lyase (adding HCN) | HCN + D-Cysteine → H+ + H2S + L-3-Cyanoalanine | cytosol | 4.4.1.9 | - | -

Subsystem: cyanide degradation